One subsystem of Path2Models BMID000000140453, a genome-scale metabolic model of Methanosarcina mazei (strain ATCC BAA-159 / DSM 3647 / Goe1 / Go1 / JCM 11833 / OCM 88): 2 reactions and 2 genes.
The model assigns no subsystems; reactions are grouped by the KEGG pathway of their KEGG reaction, so a group may be only a fragment of its pathway. Arrows are two-way because the pipeline did not curate directions.

reaction | equation | compartment | EC | gene rule | PMID
phenylacetonitrile aminohydrolase | 2 H2O + phenylacetonitrile ⇌ NH4(+) + phenylacetate | intracellular | 3.5.5.1 | MM_RS06360 | -
4-fumarylacetoacetate fumarylhydrolase | H2O + 4-fumarylacetoacetate(2-) ⇌ H(+) + acetoacetate + fumarate(2-) | intracellular | 3.7.1.2 | MetaCyc_GCK2_1790_MONOMER | -

Genes: MM_RS06360, MetaCyc_GCK2_1790_MONOMER

Subsystem: Styrene degradation